initial_model (xw685813-arch/ecixeh674): Nitrogen metabolism
Organism: an organism or community that the file does not name
5 reactions and 11 genes.
The model file names no subsystems; reactions are grouped by the subsystem or pathway that their identifiers have in BiGG, VMH, KEGG or MetaCyc, so a group may be only a fragment of its pathway.

reaction | equation | compartment | EC | gene rule | PMID
rxn00568_c0: ammonium-hydroxide:NADP+ oxidoreductase | 3 NADH + 5 H+ + Nitrite -> 2 H2O + 3 NAD + NH3 | cytosol | 1.6.6.-, 1.7.1.4, 1.7.1.15 | Y3.CDS.2765 or Y3.CDS.2764 | -
rxn00569_c0: Nitrite reductase (NAD(P)H) | 3 NADPH + 5 H+ + Nitrite -> 2 H2O + 3 NADP + NH3 | cytosol | 1.7.1.4 | Y3.CDS.2765 or Y3.CDS.2764 | -
rxn05064_c0: carbamate hydro-lyase | 2 H+ + Carbamate -> CO2 + NH3 | cytosol | 3.5.1.110, 4.2.1.104 | - | -
rxn00109_c0: ammonia:NAD+ oxidoreductase | H2O + NAD + NH3 <-> NADH + 2 H+ + Hydroxylamine | cytosol | 1.7.99.1, 1.7.1.10 | Y3.CDS.2117 and Y3.CDS.2327 | -
rxn06874_c0: reduced ferredoxin:dinitrogen oxidoreductase (ATP-hydrolysing) | 16 H2O + 16 ATP + N2 + 8 Reducedferredoxin -> 16 ADP + 16 Phosphate + 2 NH3 + 6 H+ + 8 Oxidizedferredoxin + H2 | cytosol | 1.18.6.1 | Y3.CDS.2778 or Y3.CDS.2777 or Y3.CDS.2774 or Y3.CDS.1898 or Y3.CDS.1897 or Y3.CDS.1901 or Y3.CDS.2779 | -